L-lactaldehyde degradation (anaerobic) in an organism or community that the file does not name
Subsystem of GCA_002959915.1 (dienerlab/2026_strain_course), a genome-scale metabolic model of an organism or community that the file does not name. It holds 4 reactions and 1 gene.

1. 1,2-Ethanediol:NAD+ oxidoreductase, EC 1.1.1.77
   NAD + 1,2-Ethanediol <-> H+ + NADH + Glycolaldehyde  (cytosol)
   Genes: PPDE01000009_1_109

2. Propane-1,2-diol:NAD+ oxidoreductase, EC 1.1.1.77
   NAD + 1,2-Propanediol <-> H+ + NADH + L-Lactaldehyde  (cytosol)
   Genes: PPDE01000009_1_109

3. (S)-Propane-1,2-diol:NAD+ oxidoreductase, EC 1.1.1.77
   NAD + (2S)-propane-1,2-diol <-> H+ + NADH + L-Lactaldehyde  (cytosol)
   Genes: PPDE01000009_1_109

4. (R)-Propane-1,2-diol:NAD+ oxidoreductase, EC 1.1.1.77
   NAD + (R)-1,2-Propanediol <-> H+ + NADH + D-Lactaldehyde  (cytosol)
   Genes: PPDE01000009_1_109